Transport, ABC system in an organism or community that the file does not name
Subsystem of P1_B8 (Mvgnu/glyclact), a genome-scale metabolic model of an organism or community that the file does not name. It holds 10 reactions and 13 genes.
The model file names no subsystems; reactions are grouped by the subsystem or pathway that their identifiers have in BiGG, VMH, KEGG or MetaCyc, so a group may be only a fragment of its pathway.

1. Cis 4 Hydroxy D proline transport via ABC system
   Cis 4 Hydroxy D proline [periplasm] + ATP [cytosol] + H2O [cytosol] -> Cis 4 Hydroxy D proline [cytosol] + ADP [cytosol] + H+ [cytosol] + Phosphate [cytosol]
   Genes: MOOJMJEB_04180

2. Trans 4 Hydroxy D proline transport via ABC system
   Trans 4 Hydroxy L proline [periplasm] + ATP [cytosol] + H2O [cytosol] -> Trans 4 Hydroxy L proline [cytosol] + ADP [cytosol] + H+ [cytosol] + Phosphate [cytosol]
   Genes: MOOJMJEB_04180

3. D amino valeric acid transport via ABC system  periplasm
   5-Aminopentanoate [periplasm] + ATP [cytosol] + H2O [cytosol] -> 5-Aminopentanoate [cytosol] + ADP [cytosol] + H+ [cytosol] + Phosphate [cytosol]
   Genes: MOOJMJEB_03857 and MOOJMJEB_03858 and MOOJMJEB_03859 and MOOJMJEB_03860 and MOOJMJEB_03861

4. L Alaninylglutamate  LalaLglu  transport via ABC system  periplasm
   L-alanine-L-glutamate [periplasm] + ATP [cytosol] + H2O [cytosol] -> L-alanine-L-glutamate [cytosol] + ADP [cytosol] + H+ [cytosol] + Phosphate [cytosol]
   Genes: MOOJMJEB_00528 and MOOJMJEB_03365 and MOOJMJEB_03366

5. Carnosine transport via ABC system  periplasm
   ATP [cytosol] + L-Carnosine [periplasm] + H2O [cytosol] -> ADP [cytosol] + L-Carnosine [cytosol] + H+ [cytosol] + Phosphate [cytosol]
   Genes: MOOJMJEB_00528 and MOOJMJEB_03365 and MOOJMJEB_03366

6. D lysine transport via ABC system  periplasm
   ATP [cytosol] + H2O [cytosol] + D-Lysine [periplasm] -> ADP [cytosol] + H+ [cytosol] + D-Lysine [cytosol] + Phosphate [cytosol]
   Genes: MOOJMJEB_00422

7. Dimethyl sulfone transport via ABC system  periplasm
   ATP [cytosol] + Dimethyl sulfone [periplasm] + H2O [cytosol] -> ADP [cytosol] + Dimethyl sulfone [cytosol] + H+ [cytosol] + Phosphate [cytosol]
   Genes: MOOJMJEB_03458 and MOOJMJEB_03459 and MOOJMJEB_03460

8. L Glycinilglycine  Gly Gly  transport via ABC system  periplasm
   ATP [cytosol] + Glycylglycine [periplasm] + H2O [cytosol] -> ADP [cytosol] + Glycylglycine [cytosol] + H+ [cytosol] + Phosphate [cytosol]
   Genes: MOOJMJEB_00528 and MOOJMJEB_03365 and MOOJMJEB_03366

9. L leucylleucine  leuleu  transport via ABC system  periplasm
   ATP [cytosol] + H2O [cytosol] + Leucylleucine [periplasm] -> ADP [cytosol] + H+ [cytosol] + Leucylleucine [cytosol] + Phosphate [cytosol]
   Genes: MOOJMJEB_00528 and MOOJMJEB_03365 and MOOJMJEB_03366

10. Pentanesulfonate transport via ABC system  periplasm
   ATP [cytosol] + H2O [cytosol] + Pentanesulfonate [periplasm] -> ADP [cytosol] + H+ [cytosol] + Pentanesulfonate [cytosol] + Phosphate [cytosol]
   Genes: MOOJMJEB_03458 and MOOJMJEB_03459 and MOOJMJEB_03460

Genes: MOOJMJEB_04180, MOOJMJEB_03857, MOOJMJEB_03858, MOOJMJEB_03859, MOOJMJEB_03860, MOOJMJEB_03861, MOOJMJEB_00528, MOOJMJEB_03365, MOOJMJEB_03366, MOOJMJEB_00422, MOOJMJEB_03458, MOOJMJEB_03459, MOOJMJEB_03460